A KEGG organism pathway
Organism: Mycobacteroides abscessus ATCC 19977 (Prokaryotes > Bacteria > Actinomycetota > Mycobacteroides)
Genes are placed on KEGG's reference pathway by orthology. The organism may not use every step.

[Genes]
* MAB_1054: Putative ATP-dependent DNA helicase PcrA [K03657; EC 5.6.2.4]
* MAB_3511c: Probable DNA helicase II homolog UvrD2 [K03657; EC 5.6.2.4]
* MAB_3515c: Probable ATP-dependent DNA helicase [K03657; EC 5.6.2.4]
* MAB_1255c: Probable exodeoxyribonuclease VII large subunit XseA [K03601; EC 3.1.11.6]
* MAB_1254c: Probable exodeoxyribonuclease VII small subunit [K03602; EC 3.1.11.6]
* MAB_1559: Probable single-strand DNA binding protein [K03111]
* MAB_4898c: Single-stranded DNA-binding protein [K03111]
* MAB_2696c: DNA polymerase III alpha subunit [K02337; EC 2.7.7.7]
* dnaN (MAB_0002): DNA polymerase III, beta subunit (DnaN) [K02338; EC 2.7.7.7]
* MAB_0309: DNA polymerase III, subunit gamma/tau [K02343; EC 2.7.7.7]
* MAB_1633: Putative DNA polymerase III delta subunit [K02340; EC 2.7.7.7]
* MAB_0491: Probable DNA polymerase III, delta' subunit [K02341; EC 2.7.7.7]
* MAB_1971c: Probable DNA polymerase III epsilon subunit [K02342; EC 2.7.7.7]
* MAB_0329: DNA polymerase III, epsilon subunit (DnaQ) [K02342; EC 2.7.7.7]
* MAB_3345c: DNA ligase (polydeoxyribonucleotide synthase NAD+) [K01972; EC 6.5.1.2]

The pathway described above: Mismatch repair - Mycobacteroides abscessus ATCC 19977
KEGG pathway mab03430
Class: Genetic Information Processing > Replication and repair
